Path2Models BMID000000141049: Vitamin B6 metabolism
Organism: Shewanella pealeana (strain ATCC 700345 / ANG-SQ1)
24 reactions and 18 genes.
The model assigns no subsystems; reactions are grouped by the KEGG pathway of their KEGG reaction, so a group may be only a fragment of its pathway. Arrows are two-way because the pipeline did not curate directions.

1. Pyridoxamine-5'-phosphate:oxygen oxidoreductase (deaminating) (MNXR4532_i), EC 1.4.3.5
   H2O + pyridoxamine 5'-phosphate(1-) + dioxygen ⇌ NH4(+) + pyridoxal 5'-phosphate + hydrogen peroxide  (intracellular)
   Genes: Spea_2477 or MetaCyc_GHG5_3489_MONOMER or MetaCyc_GHG5_2604_MONOMER

2. Pyridoxamine:oxygen oxidoreductase (deaminating) (MNXR14875_i), EC 1.4.3.5
   H2O + dioxygen + pyridoxaminium(1+) ⇌ NH4(+) + hydrogen peroxide + pyridoxal  (intracellular)
   Genes: Spea_2477

3. 2-(Acetamidomethylene)succinate amidohydrolase (deaminating, decarboxylating) (MNXR6534_i), EC 3.5.1.29
   H(+) + 2-(acetamidomethylidene)succinate(2-) + 2 H2O ⇌ CO(2) + NH4(+) + 4-oxobutanoate + acetate  (intracellular)

4. 3-Hydroxy-2-methylpyridine-4,5-dicarboxylate 4-carboxy-lyase (MNXR7050_i), EC 4.1.1.51
   H(+) + 5-hydroxy-6-methylpyridine-3,4-dicarboxylate ⇌ CO(2) + 5-hydroxy-6-methylpyridine-3-carboxylate  (intracellular)

5. 3-hydroxy-2-methylpyridine-5-carboxylate,NADPH:oxygen oxidoreductase (decyclizing) (MNXR7515_i), EC 1.14.12.4
   5-hydroxy-6-methylpyridine-3-carboxylate + dioxygen + NADPH ⇌ 2-(acetamidomethylidene)succinate(2-) + NADP(+)  (intracellular)

6. Pyridoxine:NADP+ 4-oxidoreductase (MNXR6914_i), EC 1.1.1.65
   H(+) + pyridoxal + NADPH ⇌ pyridoxine + NADP(+)  (intracellular)
   Genes: Spea_2477

7. ATP:pyridoxine 5'-phosphotransferase (MNXR4539_i), EC 2.7.1.-, 2.7.1.35
   H(+) + pyridoxine 5'-phosphate(2-) + ADP ⇌ ATP + pyridoxine  (intracellular)
   Genes: Spea_3913

8. Pyridoxine:oxygen oxidoreductase (deaminating) (MNXR4540_i), EC 1.1.3.12, 1.4.3.5
   dioxygen + pyridoxine ⇌ hydrogen peroxide + pyridoxal  (intracellular)
   Genes: Spea_2477 or MetaCyc_GHG5_1048_MONOMER

9. ATP:pyridoxal 5'-phosphotransferase (MNXR4538_i), EC 2.7.1.35
   H(+) + pyridoxal 5'-phosphate + ADP ⇌ ATP + pyridoxal  (intracellular)
   Genes: Spea_3913 or MetaCyc_GHG5_4087_MONOMER

10. pyridoxal-5'-phosphate phosphohydrolase (MNXR4543_i), EC 3.1.3.74
   pyridoxal + phosphate ⇌ pyridoxal 5'-phosphate + H2O  (intracellular)
   Genes: Spea_3913

11. Pyridoxine 5-phosphate:oxygen oxidoreductase (MNXR4138_i), EC 1.4.3.5
   dioxygen + pyridoxine 5'-phosphate(2-) ⇌ pyridoxal 5'-phosphate + hydrogen peroxide  (intracellular)
   Genes: Spea_2477 or MetaCyc_GHG5_2604_MONOMER

12. Pyridoxamine:pyruvate aminotransferase (MNXR8229_i), EC 2.6.1.30
   pyruvate + pyridoxaminium(1+) ⇌ pyridoxal + L-alanine zwitterion  (intracellular)
   Genes: MetaCyc_GHG5_374_MONOMER

13. Pyridoxal:NAD+ 4-oxidoreductase (MNXR6819_i), EC 1.1.1.107
   H(+) + NADH(2-) + 4-pyridoxolactone ⇌ pyridoxal + NAD(+)  (intracellular)
   Genes: MetaCyc_GHG5_2621_MONOMER

14. NAD-dependent threonine 4-phosphate dehydrogenase (MNXR56517_i), EC 1.1.1.262
   2 H(+) + NADH(2-) + (2S)-2-amino-3-oxo-4-(phosphonatooxy)butanoate ⇌ 4-(phosphonooxy)-L-threonine + NAD(+)  (intracellular)
   Genes: Spea_0863 or MetaCyc_GHG5_903_MONOMER

15. 4-phospho-D-erythronate:NAD+ 2-oxidoreductase (MNXR4160_i), EC 1.1.1.290
   H(+) + NADH(2-) + (R)-3-hydroxy-2-oxo-4-(phosphonatoooxy)butanoate ⇌ 4-O-phosphonato-D-erythronate(3-) + NAD(+)  (intracellular)
   Genes: Spea_1612 or MetaCyc_GHG5_1697_MONOMER

16. D-erythrose 4-phosphate:NAD+ oxidoreductase (MNXR1822_i), EC 1.2.1.72
   H2O + D-erythrose 4-phosphate(2-) + NAD(+) ⇌ 2 H(+) + NADH(2-) + 4-O-phosphonato-D-erythronate(3-)  (intracellular)
   Genes: MetaCyc_GHG5_829_MONOMER

17. O-Phospho-4-hydroxy-L-threonine phospho-lyase (adding water) (MNXR239_i), EC 4.2.3.1
   H2O + 4-(phosphonooxy)-L-threonine ⇌ 4-hydroxy-L-threonine + phosphate  (intracellular)
   Genes: Spea_1068

18. O-Phospho-4-hydroxy-L-threonine:2-oxoglutarate aminotransferase (MNXR32039_i), EC 2.6.1.52
   2-oxoglutarate + 4-(phosphonooxy)-L-threonine ⇌ (R)-3-hydroxy-2-oxo-4-(phosphonatoooxy)butanoate + L-glutamate  (intracellular)
   Genes: Spea_2069 or MetaCyc_GHG5_2165_MONOMER

19. pyridoxine-5'-phosphate phosphohydrolase (MNXR4141_i), EC 3.1.3.74
   H2O + pyridoxine 5'-phosphate(2-) ⇌ pyridoxine + phosphate  (intracellular)
   Genes: Spea_3913

20. R07406 (MNXR60406_i), EC 1.1.1.262
   2 H(+) + (2S)-2-amino-3-oxo-4-(phosphonatooxy)butanoate ⇌ 3-ammonio-2-oxopropyl phosphate(1-) + CO(2)  (intracellular)

21. pyridoxine 5'-phosphate synthase (MNXR8716_i), EC 2.6.99.2
   H(+) + 2 H2O + pyridoxine 5'-phosphate(2-) + phosphate ⇌ 3-ammonio-2-oxopropyl phosphate(1-) + 1-deoxy-D-xylulose 5-phosphate(2-)  (intracellular)
   Genes: Spea_1040 or MetaCyc_GHG5_1081_MONOMER

22. ATP:pyridoxal 5'-phosphotransferase (MNXR4534_i), EC 2.7.1.35
   H(+) + pyridoxamine 5'-phosphate(1-) + ADP ⇌ ATP + pyridoxaminium(1+)  (intracellular)
   Genes: Spea_3913 or MetaCyc_GHG5_4087_MONOMER

23. pyridoxamine-5'-phosphate phosphohydrolase (MNXR3064_i), EC 3.1.3.74
   H2O + pyridoxamine 5'-phosphate(1-) ⇌ pyridoxaminium(1+) + phosphate  (intracellular)
   Genes: Spea_3913

24. 4-Pyridoxolactone lactonohydrolase (MNXR6263_i), EC 3.1.1.27
   H(+) + 4-pyridoxate ⇌ 4-pyridoxolactone + H2O  (intracellular)